Phosphatidylethanolamine Biosynthesis PE(14:0/18:4(6Z,9Z,12Z,15Z)) (SMP0015067, PW015939)

Organism: Homo sapiens
Category: Metabolite Pathway / Metabolic

Reactions and transport
1. PC(14:0/18:4(6Z,9Z,12Z,15Z)) + L-Serine => PS(14:0/18:4(6Z,9Z,12Z,15Z)) + Choline; catalyst: Phosphatidylserine synthase 1 (PTDSS1); EC 2.7.8.-
2. PS(14:0/18:4(6Z,9Z,12Z,15Z)) => PE(14:0/18:4(6Z,9Z,12Z,15Z)) + Carbon dioxide; catalyst: Phosphatidylserine decarboxylase proenzyme (PISD)
3. Ethanolamine + Adenosine triphosphate => Adenosine diphosphate + Hydrogen Ion + O-Phosphoethanolamine; catalyst: Choline kinase alpha (CHKA); EC 2.7.1.82
4. Cytidine triphosphate + O-Phosphoethanolamine => CDP-Ethanolamine + Pyrophosphate; catalyst: Ethanolamine-phosphate cytidylyltransferase (PCYT2); EC 2.7.7.14
5. CDP-Ethanolamine + DG(14:0/18:4(6Z,9Z,12Z,15Z)/0:0) => Cytidine monophosphate + PE(14:0/18:4(6Z,9Z,12Z,15Z)); catalyst: Choline/ethanolaminephosphotransferase 1 (CEPT1)

Linked pathways
Phosphatidylcholine Biosynthesis via PC(14:0/18:4(6Z,9Z,12Z,15Z))

Proteins
Phosphatidylserine synthase 1 (PTDSS1, P48651); Phosphatidylserine decarboxylase proenzyme (PISD, Q9UG56); Ethanolamine-phosphate cytidylyltransferase (PCYT2, Q99447); Choline/ethanolaminephosphotransferase 1 (CEPT1, Q9Y6K0); Choline kinase alpha (CHKA, P35790)

Metabolites
Adenosine diphosphate; Adenosine triphosphate; CDP-Ethanolamine; Carbon dioxide; Choline; Cytidine monophosphate; Cytidine triphosphate; DG(14:0/18:4(6Z,9Z,12Z,15Z)/0:0); Ethanolamine; Hydrogen Ion; L-Serine; O-Phosphoethanolamine; PC(14:0/18:4(6Z,9Z,12Z,15Z)); PE(14:0/18:4(6Z,9Z,12Z,15Z)); PS(14:0/18:4(6Z,9Z,12Z,15Z)); Pyrophosphate

Summary
Phosphatidylethanolamines (PE) are a class of phospholipids that incorporate a phosphoric acid headgroup into a diacylglycerol backbone. They are the second most abundant phospholipid in eukaryotic cell membranes, and contrary to phosphatidylcholine, it is concentrated with phosphatidylserine in the cell membrane's inner leaflet. In Homo sapiens, there exist two phosphatidylethanolamine biosynthesis pathways. In the visualization, all enzymes that are dark green in colour are membrane-localized. The first pathway synthesizes phosphatidylethanolamine from ethanolamine via the Kennedy pathway. First, the cytosol-localized enzyme choline/ethanolamine kinase catalyzes the conversion of choline into phosphocholine. Second, choline-phosphate cytidylyltransferase, localized to the endoplasmic reticulum membrane, catalyzes the conversion of phosphocholine to CDP-choline. Last, choline/ethanolaminephosphotransferase catalyzes phosphatidylcholine biosynthesis from CDP-choline. It requires either magnesium or manganese ions as cofactors. Phosphatidylethanolamine is also synthesized from phosphatidylserine at the mitochondrial inner membrane by phosphatidylserine decarboxylase. Phosphatidylserine, itself, is synthesized using a base-exchange reaction with phosphatidylcholine. This reaction is catalyzed by phosphatidylserine synthase which is located in the endoplasmic reticulum membrane.

References
PMID 22791820, PMID 10893425, PMID 19915674, PMID 1618328, PMID 16554811, PMID 15489334, PMID 9083101, PMID 14702039